1496.17442.PATRIC.KEGGprot.bhi (csbl/cdifficile_diet_interactions): Alanine, aspartate and glutamate metabolism
Organism: an organism or community that the file does not name
21 reactions and 35 genes.
The model file names no subsystems; reactions are grouped by the subsystem or pathway that their identifiers have in BiGG, VMH, KEGG or MetaCyc, so a group may be only a fragment of its pathway.
The model names genes by KEGG entries, such as pdc:CDIF630_00615. These are probably homologs, not this organism's own genes.

1. 2-Oxosuccinamate amidohydrolase, EC 3.5.1.-, 3.5.1.3
   2-Oxosuccinamate + H2O <-> NH3 + Oxaloacetate  (cytosol)
   Genes: pdc:CDIF630_00615

2. 2-Oxoglutaramate amidohydrolase, EC 3.5.1.-, 3.5.1.111, 3.5.1.3
   2-Oxoglutaramate + H2O <-> NH3 + 2-Oxoglutarate  (cytosol)
   Genes: pdc:CDIF630_00615

3. Glutamate Dehydrogenase 2, EC 1.4.1.3, 1.4.1.4
   H2O + NADP + L-Glutamate <-> NADPH + NH3 + 2-Oxoglutarate + H+  (cytosol)
   Genes: mbj:KQ51_01037 or phx:KGNDJEFE_01414 or cdf:CD630_15370

4. GOGAT, EC 1.4.1.13
   NADP + 2 L-Glutamate <-> NADPH + 2-Oxoglutarate + L-Glutamine + H+  (cytosol)
   Genes: phx:KGNDJEFE_01414 or cdf:CD630_15370

5. Gaba Transaminase, EC 2.6.1.19
   GABA + 2-Oxoglutarate <-> 4-Oxobutanoate + L-Glutamate  (cytosol)
   Genes: cdf:CD630_21580

6. Glucosamine--Fructose-6-Phosphate Aminotransferase (Isomerizing), EC 2.6.1.16
   L-Glutamine + D-fructose-6-phosphate <-> L-Glutamate + D-Glucosamine phosphate  (cytosol)
   Genes: cohn:KCTCHS21_17870 or bprl:CL2_10100 or cdc:CD196_0132

7. Glutamate-Ammonia Ligase, EC 6.3.1.2
   ATP + NH3 + L-Glutamate -> ADP + Phosphate + L-Glutamine + H+  (cytosol)
   Genes: cdf:CD630_13430

8. GLUN, EC 3.5.1.2, 3.5.1.38, 6.3.5.4
   H2O + L-Glutamine -> NH3 + L-Glutamate  (cytosol)
   Genes: cdf:CD630_35880 or ctc:CTC_01706 or hht:F506_08165 or haxi:HAALTHF_04080n or cdc:CD196_3382 or cdf:CD630_35890 or cdf:CD630_35910 or cdf:CD630_05580

9. L-Glutamate:NAD+ oxidoreductase (deaminating), EC 1.4.1.2, 1.4.1.3, 1.4.1.4
   H2O + NAD + L-Glutamate <-> NADH + NH3 + 2-Oxoglutarate + H+  (cytosol)
   Genes: cdf:CD630_01790

10. (S)-1-Pyrroline-5-Carboxylate:Nadp+ Oxidoreductase, EC 1.5.1.12
   2 H2O + NADP + 1-Pyrroline-5-carboxylate <-> NADPH + L-Glutamate + H+  (cytosol)

11. AS, EC 6.3.5.4
   H2O + ATP + L-Aspartate + L-Glutamine -> PPi + AMP + L-Glutamate + 2 H+ + L-Asparagine  (cytosol)
   Genes: cdf:CD630_16320 or cdc:CD196_0376

12. ASNN, EC 3.5.1.1, 3.5.1.38
   L-Asparagine + H2O -> NH3 + L-Aspartate  (cytosol)
   Genes: hht:F506_08165 or cdf:CD630_25160 or oan:Oant_0630 or lec:LGMK_02530

13. ARGSS, EC 6.3.4.5
   L-Aspartate + Citrulline + ATP -> L-Argininosuccinate + PPi + AMP + 2 H+  (cytosol)
   Genes: cdf:CD630_17850

14. 2-(Nomega-L-arginino)succinate arginine-lyase (fumarate-forming), EC 4.3.2.1
   L-Argininosuccinate <-> L-Arginine + Fumarate  (cytosol)
   Genes: cdf:CD630_25000

15. L-Aspartate ammonia-lyase, EC 3.5.1.38, 4.3.1.1
   L-Aspartate <-> NH3 + Fumarate  (cytosol)
   Genes: caby:Cabys_2095 or slr:L21SP2_1966

16. Aspartate Racemase, EC 5.1.1.13
   L-Aspartate <-> D-Aspartate  (cytosol)
   Genes: cdc:CD196_2111 or cdc:CD196_1898

17. L-Aspartate 4-Carboxy-Lyase (L-Alanine-Forming), EC 4.1.1.12
   L-Aspartate + H+ -> CO2 + L-Alanine  (cytosol)
   Genes: cdf:CD630_25150

18. L-Alanine:NAD+ oxidoreductase (deaminating), EC 1.4.1.1
   H2O + NAD + L-Alanine <-> NADH + NH3 + Pyruvate + H+  (cytosol)
   Genes: meq:MSWHS_0874

19. Alanine--Glyoxylate Aminotransferase, EC 2.6.1.44
   L-Alanine + Glyoxalate <-> Pyruvate + Glycine  (cytosol)
   Genes: pcl:Pcal_1612 or cex:CSE_12940

20. L-Aspartate:ammonia ligase (AMP-forming), EC 6.3.1.1, 6.3.5.4
   ATP + NH3 + L-Aspartate -> PPi + AMP + 2 H+ + L-Asparagine  (cytosol)
   Genes: cdf:CD630_26950

21. L-ASPARTATE-OXIDASE-RXN, EC 1.4.3.16, 1.4.3.2
   H2O + O2 + L-Aspartate -> NH3 + H2O2 + Oxaloacetate  (cytosol)
   Genes: cdf:CD630_23710